AGORA2 Streptococcus agalactiae GB00543: Flavonoid, isoflavonoid, and polyphenol metabolism
Organism: Streptococcus agalactiae GB00543
16 reactions and 12 genes.

- S-Adenosyl-L-methionine + zymosterol <-> S-Adenosyl-L-homocysteine + Fecosterol + H+ in the cytosol. S-Adenosyl-L-methionine:zymosterol C-methyltransferase, encoded by QOR44_RS06450 [WP_000158595.1] or SAG0326_RS115605.
- S-Adenosyl-L-methionine + Cycloartenol <-> 24-Methylenecycloartanol + S-Adenosyl-L-homocysteine + H+ in the cytosol. S-Adenosyl-L-methionine: Cycloartenol Methyltransferase, encoded by SAG0326_RS115605 or QOR44_RS06450 [WP_000158595.1].
- S-Adenosyl-L-methionine + Apigenin <-> Acacetin + S-Adenosyl-L-homocysteine + H+ in the cytosol. S-Adenosyl-L-methionine:5,7,4-trihydroxyflavone 4-O-methyltransferase, encoded by SAG0326_RS117375 or WP_000244923.1.
- Caffeoyl-CoA + Pelargonidin 3,5-di-beta-D-glucoside <-> CoA + H+ + Pelargonidin 3-glucoside 5-caffeoylglucoside in the cytosol. hydroxycinnamoyl-CoA:anthocyanidin 3,5-diglucoside 5-O-glucoside-6-O-hydroxycinnamoyltransferase, encoded by SAG0326_RS113430.
- Caffeoyl-CoA + Delphinidin 3,5-diglucoside <-> CoA + Delphinidin 3-glucoside 5-caffoyl-glucoside + H+ in the cytosol. hydroxycinnamoyl-CoA:anthocyanidin 3,5-diglucoside 5-O-glucoside-6-O-hydroxycinnamoyltransferase, encoded by SAG0326_RS113430.
- 4-coumaroyl-CoA(4-) + Pelargonidin 3,5-di-beta-D-glucoside <-> Pelargonidin 3-O-beta-D-glucoside 5-O-(6-coumaroyl-beta-D-glucoside) + CoA in the cytosol. hydroxycinnamoyl-CoA:anthocyanidin 3,5-diglucoside 5-O-glucoside-6-O-hydroxycinnamoyltransferase, encoded by SAG0326_RS113430.
- 4-coumaroyl-CoA(4-) + Delphinidin 3,5-diglucoside <-> Delphinidin 3-O-beta-D-glucoside 5-O-(6-coumaroyl-beta-D-glucoside) + CoA in the cytosol. hydroxycinnamoyl-CoA:anthocyanidin 3,5-diglucoside 5-O-glucoside-6-O-hydroxycinnamoyltransferase, encoded by SAG0326_RS113430.
- Caffeoyl-CoA + Cyanin <-> Cyanidin 3-glucoside 5-caffeoylglucoside + CoA + H+ in the cytosol. hydroxycinnamoyl-CoA:anthocyanidin 3,5-diglucoside 5-O-glucoside-6-O-hydroxycinnamoyltransferase, encoded by SAG0326_RS113430.
- 4-coumaroyl-CoA(4-) + Cyanin <-> Cyanidin 3-O-beta-D-glucoside 5-O-(6-coumaroyl-beta-D-glucoside) + CoA in the cytosol. hydroxycinnamoyl-CoA:anthocyanidin 3,5-diglucoside 5-O-glucoside-6-O-hydroxycinnamoyltransferase, encoded by SAG0326_RS113430.
- NAD+ + (R)-Mandelate <-> Benzoylformate + H+ + NADH in the cytosol. (R)-mandelate:NAD+ 2-oxidoreductase, encoded by WP_000542446.1 or SAG0326_RS118850.
- H2O + NAD+ + (R)-(+)-Citronellal <-> Citronellate + 2 H+ + NADH in the cytosol. (R)-(+)-Citronellal:NAD+ Oxidoreductase, encoded by WP_000542446.1 or SAG0326_RS118850.
- H2O + NAD+ + (S)-3,7-Dimethyloct-6-enal <-> Citronellate + 2 H+ + NADH in the cytosol. (S)-(-)-Citronellal:NAD+ Oxidoreductase, encoded by SAG0326_RS118850 or WP_000542446.1.
- NADP+ + Thiomorpholine 3-carboxylate <-> 3,4-Dehydrothiomorpholine-3-carboxylate + H+ + NADPH in the cytosol. thiomorpholine-3-carboxylate:NADP+ 5,6-oxidoreductase, encoded by WP_000766630.1 or QOR44_RS05410 [WP_000673640.1].
- NAD+ + Thiomorpholine 3-carboxylate <-> 3,4-Dehydrothiomorpholine-3-carboxylate + H+ + NADH in the cytosol. thiomorpholine-3-carboxylate:NAD+ 5,6-oxidoreductase, encoded by QOR44_RS05410 [WP_000673640.1] or WP_000766630.1.
- Violaxanthin <-> Neoxanthin in the cytosol. violaxanthin-neoxanthin isomerase (epoxide-opening), encoded by SAG0326_RS112015 or WP_000675284.1 or WP_000049272.1.
- 9-cis-Neoxanthin <-> 9-cis-Violaxanthin in the cytosol. violaxanthin-neoxanthin isomerase (epoxide-opening), encoded by WP_000675284.1 or SAG0326_RS112015 or WP_000049272.1.